constrainedNodule (diCenzo-Lab/011_2023_Soybean_FBA): bja00750
Organism: an organism or community that the file does not name
8 reactions and 4 genes.
The model file names no subsystems; reactions are grouped by the subsystem or pathway that their identifiers have in BiGG, VMH, KEGG or MetaCyc, so a group may be only a fragment of its pathway.

- Bacteroid_g3p + Bacteroid_pyr → Bacteroid_co2 + Bacteroid_dxyl5p in the cytosol. Bacteroid_DXPS, encoded by Bacteroid_bll2651.
- Bacteroid_3a2opp + Bacteroid_dxyl5p → 2 Bacteroid_h2o + 2 Bacteroid_h + Bacteroid_pdx5p + Bacteroid_pi in the cytosol. Bacteroid_PDX5PS, encoded by Bacteroid_bll5064.
- Bacteroid_e4p + Bacteroid_h2o + Bacteroid_nad ⇌ Bacteroid_4per + 2 Bacteroid_h + Bacteroid_nadh in the cytosol. Bacteroid_E4PD, no gene assigned.
- Bacteroid_4per + Bacteroid_nad ⇌ Bacteroid_h + Bacteroid_nadh + Bacteroid_ohpb in the cytosol. Bacteroid_PERD, no gene assigned.
- Bacteroid_aopob + Bacteroid_h → Bacteroid_3a2opp + Bacteroid_co2 in the cytosol. Bacteroid_APOBDC, no gene assigned.
- Bacteroid_akg + Bacteroid_phthr ⇌ Bacteroid_glu__L + Bacteroid_ohpb in the cytosol. Bacteroid_OHPBAT, encoded by Bacteroid_bll7402.
- Bacteroid_h2o + Bacteroid_pdx5p → Bacteroid_pi + Bacteroid_pydxn in the cytosol. Bacteroid_PDXPP, no gene assigned.
- Bacteroid_nad + Bacteroid_phthr → Bacteroid_aopob + Bacteroid_nadh in the cytosol. Bacteroid_THPDH, encoded by Bacteroid_blr4374.

Genes: Bacteroid_bll2651, Bacteroid_bll7402, Bacteroid_bll5064, Bacteroid_blr4374